L_lactis_3A (DriesClose/Validation-PaRMMoSaHN): indole-3-acetate biosynthesis IV (bacteria)
Organism: an organism or community that the file does not name
7 reactions and 1 gene.

- H2O + Acetamide => NH3 + Acetate in the cytosol. Acetamide amidohydrolase (EC 3.5.1.4), encoded by EABAIN_00990.
- H2O + H+ + 2-Phenylacetamide => NH3 + PACT in the cytosol. 2-phenylacetamide amidohydrolase (EC 3.5.1.4), encoded by EABAIN_00990.
- H2O + Indole-3-acetamide => NH3 + Indoleacetate in the cytosol. Indole-3-acetamide amidohydrolase (EC 3.5.1.4), encoded by EABAIN_00990.
- H2O + 4-Guanidinobutanamide => NH3 + 4-Guanidinobutanoate in the cytosol. 4-Guanidinobutanamide amidohydrolase (EC 3.5.1.4), encoded by EABAIN_00990.
- H2O + Acrylamide => NH3 + Acrylate in the cytosol. AMID5 (EC 3.5.1.4), encoded by EABAIN_00990.
- H2O + Benzamide => NH3 + Benzoate in the cytosol. Acylamide aminohydrolase (EC 3.5.1.4), encoded by EABAIN_00990.
- H2O + Monocarboxylic acid amide => NH3 + Carboxylic acid in the cytosol. Monocarboxylic acid amide amidohydrolase (EC 3.5.1.4), encoded by EABAIN_00990.